Path2Models BMID000000142318: Glycosphingolipid biosynthesis - ganglio series
Organism: Staphylococcus lugdunensis (strain N920143)
2 reactions and 1 gene.
The model assigns no subsystems; reactions are grouped by the KEGG pathway of their KEGG reaction, so a group may be only a fragment of its pathway. Arrows are two-way because the pipeline did not curate directions.

- H(+) + UDP + beta-D-GalNAc-(1->4)-[alpha-Neu5Ac-(2->3)]-beta-D-Gal-(1->4)-beta-D-Glc-(1<->1')-Cer <=> UDP-N-acetyl-alpha-D-galactosamine + alpha-N-acetylneuraminyl-(2->3)-alpha-D-galactosyl-(1->4)-beta-D-glucosyl-(1<->1)-ceramide in the intracellular. (N-Acetylneuraminyl)-galactosylglucosylceramide N-acetylgalactosaminyltransferase (EC 2.4.1.165, 2.4.1.92), encoded by SLUG_00250.
- H2O + beta-D-GalNAc-(1->4)-[alpha-Neu5Ac-(2->3)]-beta-D-Gal-(1->4)-beta-D-Glc-(1<->1')-Cer <=> N-acetyl-D-galactosamine + alpha-N-acetylneuraminyl-(2->3)-alpha-D-galactosyl-(1->4)-beta-D-glucosyl-(1<->1)-ceramide in the intracellular. N-Acetyl-D-galactosaminyl-(N-acetylneuraminyl)-D-galactosyl-D- glucosylceramide N-acetylhexosaminohydrolase (EC 3.2.1.52), encoded by SLUG_00250.